Galactose metabolism - Allobosea sp. NBC_00550
KEGG pathway bow00052
Organism: Allobosea sp. NBC_00550 (Prokaryotes > Bacteria > Alphaproteobacteria > Allobosea)
Projected from a reference pathway through KEGG orthologs, so not all of it need apply to this organism.
Only part of this genome's gene assignments is listed here.
Class: Metabolism > Carbohydrate metabolism

[Galactose degradation, Leloir pathway, galactose => alpha-D-glucose-1P (module M00632, partly present)]
1) D-Galactose <=> alpha-D-Galactose (R10619, EC 5.1.3.3). Catalysed by aldose 1-epimerase: NWE53_28345.
2) alpha-D-Galactose => alpha-D-Galactose 1-phosphate. Reaction R01092.
3) alpha-D-Galactose 1-phosphate + UDP-glucose <=> UDP-alpha-D-galactose + D-Glucose 1-phosphate. Reaction R00955.
4) UDP-alpha-D-galactose <=> UDP-glucose. UDP-glucose <=> UDP-alpha-D-galactose (R00291, EC 5.1.3.2). Catalysed by UDP-glucose 4-epimerase: NWE53_19515.

[Further reactions]
  D-Galactonate => 2-Dehydro-3-deoxy-D-galactonate. D-Galactonate <=> 2-Dehydro-3-deoxy-D-galactonate + H2O (R03033, EC 4.2.1.6). Catalysed by galactonate dehydratase: NWE53_27535.
  Sucrose => D-Glucose + D-Fructose. Sucrose + H2O <=> D-Fructose + D-Glucose (R00801, EC 3.2.1.20). Catalysed by alpha-glucosidase: NWE53_11255.
  D-Glucose 1-phosphate <=> alpha-D-Glucose 6-phosphate (R00959, EC 5.4.2.2). Catalysed by phosphoglucomutase: pgm (NWE53_11875).
